One subsystem of AGORA2 Helicobacter pylori Hp P 8, a genome-scale metabolic model of Helicobacter pylori Hp P 8, version 2.01: 3 reactions and 7 genes.
Reactions are grouped by the subsystem they have in other AGORA2 strains.

1. Superoxide Dismutase, EC 1.15.1.1
   2 H+ + 2 superoxide => Hydrogen peroxide + O2  (cytoplasm)
   Genes: AYS68_RS02955

2. hydrogen peroxide reductase (thioredoxin), EC 1.11.1.7
   Hydrogen peroxide + Reduced thioredoxin => 2 H2O + Oxidized thioredoxin  (cytoplasm)
   Genes: AYS68_RS04720 or AYS68_RS07660

3. Hydrogen-Peroxide:Hydrogen-Peroxide Oxidoreductase Ec:1.11.1.6
   2 Hydrogen peroxide => 2 H2O + O2  (cytoplasm)
   Genes: WP_000247377.1 or AYS68_RS02660 or WP_000719622.1 or AYS68_RS04955 or WP_000247377.1 or AYS68_RS02660 or WP_000719622.1 or AYS68_RS04955

Subsystem: ROS detoxification